One subsystem of Staphylococcus aureus subsp. aureus COL SEED model (ModelSEED/ProjectNotebooks), a genome-scale metabolic model of Staphylococcus aureus subsp. aureus COL: 4 reactions and 4 genes.

1. (S)-Malate:NADP+ oxidoreductase(oxaloacetate-decarboxylating), EC 1.1.1.38
   NADP + L-Malate -> NADPH + CO2 + Pyruvate  (cytosol)
   Genes: peg.418

2. Pyruvate:carbon-dioxide ligase (ADP-forming), EC 6.4.1.1
   ATP + Pyruvate + H2CO3 <-> ADP + Phosphate + Oxaloacetate + H+  (cytosol)
   Genes: peg.1393

3. ATP:oxaloacetate carboxy-lyase (transphosphorylating), EC 4.1.1.49
   ATP + Oxaloacetate + H+ -> ADP + CO2 + Phosphoenolpyruvate  (cytosol)
   Genes: peg.502

4. ATP:pyruvate O2-phosphotransferase, EC 2.7.1.40
   ATP + Pyruvate <-> ADP + Phosphoenolpyruvate  (cytosol)
   Genes: peg.414

Genes: peg.1393, peg.418, peg.414, peg.502

Subsystem: Pyruvate metabolism I: anaplerotic reactions, PEP